Styrene degradation in Neisseria weaveri
Subsystem of 28091.9 (emmamglass/ProbioticsAndWomensHealth), a genome-scale metabolic model of Neisseria weaveri. It holds 3 reactions and 5 genes.
The model file names no subsystems; reactions are grouped by the subsystem or pathway that their identifiers have in BiGG, VMH, KEGG or MetaCyc, so a group may be only a fragment of its pathway.
Identifiers like nci:NCTC10296_00205 are KEGG genes, often of other species, which seem to stand in for this genome's matching genes.

1. Acrylamidase, EC 3.5.1.4
   Acrylamide + H2O → Acrylate + NH3  (cytosol)
   Genes: nci:NCTC10296_00205 or lagg:B0E33_10030 or vei:Veis_0353

2. NIT2 (NITRILASE 2), EC 3.5.5.1
   NH3 + PACT → Benzyl cyanide + 2 H2O + H+  (cytosol)
   Genes: dar:Daro_3329

3. rxn03704, EC 1.13.11.2
   3-Vinylcatechol + O2 → 2-Hydroxy-6-oxoocta-2,4,7-trienoate + H+  (cytosol)
   Genes: nno:NONO_c44050